Methionine and cysteine metabolism in Alloscardovia omnicolens DSM 21503
Subsystem of AGORA2 Alloscardovia omnicolens DSM 21503, a genome-scale metabolic model of Alloscardovia omnicolens DSM 21503, version 2.01. It holds 14 reactions and 11 genes.

reaction | equation | compartment | EC | gene rule | PMID
5MTHCYST: Methyltransferase | 5 Methyltetrahydropteroyltri L glutamate + S-Adenosyl-L-homocysteine + H+ <-> S-Adenosyl-L-methionine + Tetrahydropteroyltri L glutamate | cytosol | 2.1.1.- | metE [G464_RS0105470] | -
AHC: Adenosylhomocysteinase | S-Adenosyl-L-homocysteine + H2O <-> Adenosine + L-homocysteine | cytosol | 3.3.1.1 | G464_RS0102305 | -
AHSERL3: O-Acetyl-L-homoserine acetate-lyase | O-Acetyl-L-homoserine + Reduced thioredoxin + thiosulfate(2-) <-> Acetate + H+ + L-homocysteine + Sulfite + Oxidized thioredoxin | cytosol | 2.5.1.49 | G464_RS0106080 or G464_RS0101065 | -
METSr: 5-MethyltetrahydrofolateL-homocysteine S-methyltransferase | 5-Methyltetrahydrofolate + L-homocysteine <-> H+ + L-methionine + 5,6,7,8-Tetrahydrofolate | cytosol | 2.1.1.13 | - | -
METAT: Methionine Adenosyltransferase | ATP + H2O + L-methionine -> S-Adenosyl-L-methionine + phosphate + Diphosphate | cytosol | 2.5.1.6 | metK [G464_RS0102210] | -
METSOXR1r: L-methionine-S-oxide reductase, reversible | L-Methionine Sulfoxide + Reduced thioredoxin <-> H2O + L-methionine + Oxidized thioredoxin | cytosol | 1.8.4.13, 1.8.4.14 | msrA [G464_RS0100545] | -
MTHPTGHM: 5 methyltetrahydropteroyltriglutamate homocysteine S methyltransferase | 5 Methyltetrahydropteroyltri L glutamate + L-homocysteine -> L-methionine + Tetrahydropteroyltri L glutamate | cytosol | 2.1.1.14 | metE [G464_RS0105470] | -
AHCYSNS_r: S-adenosylhomocysteine nucleosidase reversible | S-Adenosyl-L-homocysteine + H2O <-> Adenine + S-Ribosyl-L-homocysteine | cytosol | 3.2.2.9 | (G464_RS0102300 or mtnN [G464_RS0107240]) and (G464_RS0102300 or mtnN [G464_RS0107240]) | -
RHCCE: S-ribosylhomocysteine cleavage enzyme | S-Ribosyl-L-homocysteine -> 4,5-dihydroxy-2,3-pentanedione + L-homocysteine | cytosol | 4.4.1.21 | G464_RS0105005 | -
CYSTGL: Cystathionine G-Lyase | L-cystathionine + H2O -> 2-Oxobutanoate + L-cysteine + Ammonium | cytosol | 4.4.1.1 | G464_RS0101070 | -
CYSDS: Cysteine Desulfhydrase | L-cysteine + H2O -> Hydrogen sulfide + Ammonium + Pyruvate | cytosol | 4.4.1.1 | G464_RS0101070 | -
AHSERL2: O-acetylhomoserine (thiol)-lyase | O-Acetyl-L-homoserine + Hydrogen sulfide -> Acetate + H+ + L-homocysteine | cytosol | 2.5.1.49 | G464_RS0101065 or G464_RS0106080 | -
SHSL2: O-succinylhomoserine lyase (H2S), irreversible | Hydrogen sulfide + O-Succinyl-L-homoserine -> H+ + L-homocysteine + Succinate | cytosol | 4.2.99.9 | G464_RS0101065 or G464_RS0106080 | -
HSST: homoserine O-succinyltransferase | L-homoserine + Succinyl-CoA -> CoA + O-Succinyl-L-homoserine | cytosol | 2.3.1.46 | G464_RS0103150 | -

Genes: metE, G464_RS0102305, G464_RS0102300, mtnN, G464_RS0101065, G464_RS0106080, G464_RS0101070, G464_RS0103150, metK, msrA, G464_RS0105005